GDP-mannose biosynthesis in Thalassiosira pseudonana
Subsystem of 16bestgem Thalassiosira pseudonana, a genome-scale metabolic model of Thalassiosira pseudonana. It holds 3 reactions and 9 genes.

- α-D-glucose 6-phosphate <=> β-D-fructofuranose 6-phosphate in the cytosol. glucose-6-phosphate isomerase, encoded by (THAPSDRAFT_270301 and THAPSDRAFT_38266) or (THAPSDRAFT_39973 and THAPSDRAFT_270302) or (THAPSDRAFT_39973 and THAPSDRAFT_270301 and THAPSDRAFT_270302 and THAPSDRAFT_38266) or (THAPSDRAFT_270302) or (THAPSDRAFT_38266) or (THAPSDRAFT_39973) or (THAPS_263111) or (THAPSDRAFT_270301).
- D-mannopyranose 6-phosphate <=> β-D-fructofuranose 6-phosphate in the cytosol. D-mannose-6-phosphate aldose-ketose-isomerase, encoded by (THAPSDRAFT_9679) or (THAPS_17262) or (THAPS_263111).
- α-D-mannose 1-phosphate <=> D-mannopyranose 6-phosphate in the cytosol. phosphomannomutase, encoded by (THAPSDRAFT_22301) or (THAPSDRAFT_25753).

Genes: THAPSDRAFT_9679, THAPS_17262, THAPS_263111, THAPSDRAFT_270301, THAPSDRAFT_38266, THAPSDRAFT_39973, THAPSDRAFT_270302, THAPSDRAFT_22301, THAPSDRAFT_25753